One subsystem of AGORA2 Faecalibacterium prausnitzii L2 6, a genome-scale metabolic model of Faecalibacterium prausnitzii L2 6, version 2.01: 12 reactions and 14 genes.

1. acetylglutamate kinase, EC 2.7.2.8
   N-acetyl-L-glutamate(2-) + ATP => N-acetyl-L-gamma-glutamyl phosphate(3-) + ADP  (cytosol)
   Genes: 718252.3.999_19_1.peg

2. N-acetylornithine carbamoyltransferase, EC 2.1.3.9
   N(2)-acetyl-L-ornithine + Carbamoyl phosphate => N-Acetyl-L-citrulline + hydrogenphosphate  (cytosol)
   Genes: 718252.3.peg.1002 or 718252.3.peg.569

3. acetylornithine transaminase, EC 2.6.1.11
   N(2)-acetyl-L-ornithine + 2-Oxoglutarate <=> 2-acetamido-5-oxopentanoate + L-glutamate  (cytosol)
   Genes: 718252.3.998_7.peg

4. glutamate 5-kinase, EC 2.7.2.11
   ATP + L-glutamate => ADP + L-Glutamate 5-phosphate  (cytosol)
   Genes: 718252.3.250.peg

5. Glutamate-5-semialdehyde dehydrogenase, reversible, EC 1.2.1.41
   L-Glutamate 5-phosphate + proton + Nicotinamide adenine dinucleotide phosphate - reduced <=> L-Glutamate 5-semialdehyde + Nicotinamide adenine dinucleotide phosphate + hydrogenphosphate  (cytosol)
   Genes: 718252.3.251.peg

6. arginine decarboxylase, EC 4.1.1.19
   L-arginine + proton => agmatinium(2+) + Carbon dioxide  (cytosol)
   Genes: 718252.3.peg.3187

7. agmatinase, EC 3.5.3.11
   agmatinium(2+) + Water => Putrescine + Urea  (cytosol)
   Genes: 718252.3.peg.3185

8. L-Erythro-4-Hydroxyglutamate:2-Oxoglutarate Aminotransferase, EC 2.6.1.1
   2-Oxoglutarate + erythro-4-hydroxy-L-glutamate(1-) => 4-hydroxy-2-oxoglutarate(2-) + L-glutamate  (cytosol)
   Genes: 718252.3.peg.2476 or 718252.3.peg.256 or 718252.3.peg.3104

9. 2-dehydro-3-deoxy-phosphogluconate aldolase, EC 4.1.2.14
   4-hydroxy-2-oxoglutarate(2-) <=> glyoxylate + Pyruvate  (cytosol)
   Genes: 718252.3.peg.507

10. methylthioadenosine nucleosidase, EC 3.2.2.16
   5-Methylthioadenosine + Water => 5-Methylthio-D-ribose + Adenine  (cytosol)
   Genes: 718252.3.peg.2695

11. L-ProlineNADP+ 5-oxidoreductase, EC 1.5.1.2
   Nicotinamide adenine dinucleotide phosphate + L-proline <=> 1-Pyrroline-5-carboxylate + 2 proton + Nicotinamide adenine dinucleotide phosphate - reduced  (cytosol)
   Genes: 718252.3.peg.249

12. L-ProlineNAD+ 5-Oxidoreductase, EC 1.5.1.2, 1.5.99.8
   Nicotinamide adenine dinucleotide + L-proline => 1-Pyrroline-5-carboxylate + 2 proton + Nicotinamide adenine dinucleotide - reduced  (cytosol)
   Genes: 718252.3.peg.249

Subsystem: Arginine and proline metabolism